Path2Models BMID000000141139: Starch and sucrose metabolism
Organism: Stenotrophomonas maltophilia (strain R551-3)
19 reactions and 24 genes.
The model assigns no subsystems; reactions are grouped by the KEGG pathway of their KEGG reaction, so a group may be only a fragment of its pathway. Arrows are two-way because the pipeline did not curate directions.

- beta-D-fructofuranose 6-phosphate(2-) ⇌ alpha-D-glucose 6-phosphate(2-) in the intracellular. alpha-D-Glucose 6-phosphate ketol-isomerase (EC 5.3.1.9), encoded by Smal_1521 or MetaCyc_GH1H_1572_MONOMER.
- alpha-D-glucose 6-phosphate(2-) ⇌ alpha-D-glucose 1-phosphate(2-) in the intracellular. alpha-D-Glucose 1-phosphate 1,6-phosphomutase (EC 5.4.2.10, 5.4.2.2, 5.4.2.5, 5.4.2.6, 5.4.2.8), encoded by Smal_0286 or Smal_0509 or MetaCyc_GH1H_287_MONOMER.
- H(+) + diphosphate(3-) + UDP-D-glucose(2-) ⇌ H(+) + UTP (3-) + alpha-D-glucose 1-phosphate(2-) in the intracellular. UTP:alpha-D-glucose-1-phosphate uridylyltransferase (EC 2.7.7.9), encoded by Smal_1652 or MetaCyc_GH1H_1704_MONOMER.
- H2O + UDP-D-glucose(2-) ⇌ 2 H(+) + UMP(2-) + alpha-D-glucose 1-phosphate(2-) in the intracellular. UDP-glucose glucophosphohydrolase (EC 3.6.1.45, 3.6.1.8, 3.6.1.9), encoded by Smal_3078.
- alpha-D-glucose 1,6-bisphosphate(4-) + alpha-D-glucose ⇌ 2 alpha-D-glucose 1-phosphate(2-) in the intracellular. D-Glucose-1-phosphate:D-glucose-1-phosphate 6-phosphotransferase (EC 2.7.1.41), encoded by Smal_1236.
- H(+) + alpha-D-glucose 6-phosphate(2-) + ADP ⇌ ATP + alpha-D-glucose in the intracellular. ATP:alpha-D-glucose 6-phosphotransferase (EC 2.7.1.1, 2.7.1.2), encoded by Smal_1530 or Smal_1766 or Smal_3425.
- sucrose + H2O ⇌ beta-D-fructofuranose + alpha-D-glucose in the intracellular. sucrose alpha-glucohydrolase (EC 3.2.1.20, 3.2.1.21, 3.2.1.22, 3.2.1.26, 3.2.1.48), encoded by Smal_1017 or Smal_1019.
- H2O + D-glucoside ⇌ a primary alcohol + alpha-D-glucose in the intracellular. D-Glucoside glucohydrolase (EC 3.2.1.21), encoded by Smal_0331 or Smal_2371.
- maltose + H2O ⇌ 2 alpha-D-glucose in the intracellular. maltose glucohydrolase (EC 3.2.1.20), encoded by Smal_1017 or Smal_1019.
- H2O + alpha-D-glucose 6-phosphate(2-) ⇌ phosphate + alpha-D-glucose in the intracellular. alpha-D-Glucose 6-phosphate phosphohydrolase (EC 3.1.3.9), encoded by Smal_1530 or Smal_1766 or Smal_3425.
- H(+) + ADP + beta-D-fructofuranose 6-phosphate(2-) ⇌ beta-D-fructofuranose + ATP in the intracellular. ATP:D-fructose 6-phosphotransferase (EC 2.7.1.1, 2.7.1.4), encoded by Smal_1777.
- H(+) + UDP + alpha,alpha-trehalose 6-phosphate(2-) ⇌ alpha-D-glucose 6-phosphate(2-) + UDP-D-glucose(2-) in the intracellular. UDPglucose:D-glucose-6-phosphate 1-alpha-D-glucosyltransferase (EC 2.4.1.15), encoded by Smal_3155 or MetaCyc_GH1H_3227_MONOMER.
- H2O + UDP-D-glucose(2-) + 2 NAD(+) ⇌ 3 H(+) + 2 NADH(2-) + UDP-alpha-D-glucuronate(3-) in the intracellular. UDP-glucose:NAD+ 6-oxidoreductase (EC 1.1.1.22), encoded by Smal_2616 or MetaCyc_GH1H_2677_MONOMER.
- UDP-alpha-D-galacturonate ⇌ UDP-alpha-D-glucuronate(3-) in the intracellular. UDP-glucuronate 4-epimerase (EC 5.1.3.6), encoded by Smal_3963.
- H2O + cellobiose ⇌ 2 beta-D-glucose in the intracellular. cellobiose glucohydrolase (EC 3.2.1.21), encoded by Smal_0331 or Smal_2371.
- H2O + Cellulose ⇌ beta-D-glucose + Cellulose in the intracellular. 1,4-beta-D-Glucan glucohydrolase (EC 3.2.1.21), encoded by Smal_0331 or Smal_2371.
- H2O + alpha,alpha-trehalose 6-phosphate(2-) ⇌ alpha,alpha-trehalose + phosphate in the intracellular. Trehalose-6-phosphate phosphohydrolase (EC 3.1.3.12), encoded by Smal_3153 or MetaCyc_GH1H_3225_MONOMER.
- maltose ⇌ D-glucopyranose + linear maltodextrin in the intracellular. 1,4-alpha-D-Glucan:1,4-alpha-D-glucan 4-alpha-D-glycosyltransferase (EC 2.4.1.25), encoded by Smal_1017 or Smal_1019.
- beta-D-glucose 1-phosphate(2-) ⇌ beta-D-glucose 6-phosphate(2-) in the intracellular. beta-D-Glucose 1-phosphate 1,6-phosphomutase (EC 5.4.2.6), no gene assigned.